One subsystem of AGORA2 Bifidobacterium longum subsp longum 44B, a genome-scale metabolic model of Bifidobacterium longum subsp longum 44B, version 2.01: 16 reactions and 28 genes.

1. aldehyde dehydrogenase (aminoacetaldehyde, nad[c]), EC 1.2.1.3
   Aminoacetaldehyde + H2O + NAD+ <-> Glycine + 2 H+ + NADH  (cytosol)
   Genes: WP_007056335.1 or HMPREF1312_RS08165

2. acetaldehyde dehydrogenase (acetylating), EC 1.2.1.10
   Acetaldehyde + CoA + NAD+ <-> Acetyl-CoA + H+ + NADH  (cytosol)
   Genes: HMPREF1312_RS07350

3. Acetyl-CoA:carbon-dioxide ligase (ADP-forming), EC 6.4.1.2
   Acetyl-CoA + Carboxybiotin-carboxyl-carrier protein -> Holocarboxylase (biotin covalent bound to Lys residue of apoC) + Malonyl-CoA  (cytosol)
   Genes: HMPREF1312_RS06210 and HMPREF1312_RS06210

4. phosphotransacetylase, EC 2.3.1.8
   Acetyl-CoA + phosphate <-> Acetyl phosphate + CoA  (cytosol)
   Genes: HMPREF1312_RS01460 or WP_007052029.1

5. acetate kinase, EC 2.7.2.1
   Acetate + ATP <-> Acetyl phosphate + ADP  (cytosol)
   Genes: HMPREF1312_RS01465 or WP_007052028.1

6. acylphosphatase (2), EC 3.6.1.7
   Acetyl phosphate + H2O -> Acetate + H+ + phosphate  (cytosol)
   Genes: HMPREF1312_RS0110495

7. (R)-Acetoin racemase
   (R)-Acetoin <-> (S)-Acetoin  (cytosol)
   Genes: WP_007055745.1 or HMPREF1312_RS06870

8. (S)-alpha-hydroxyglutarate dehydrogenase
   NAD+ + (S)-2-Hydroxyglutarate <-> 2-Oxoglutarate + H+ + NADH  (cytosol)
   Genes: HMPREF1312_RS07310

9. alcohol dehydrogenase (glycerol), EC 1.1.1.1
   D-Glyceraldehyde + H+ + NADH <-> Glycerol + NAD+  (cytosol)
   Genes: WP_007056279.1 or HMPREF1312_RS05075 or WP_007058604.1 or HMPREF1312_RS07350

10. alcohol dehydrogenase (butanol), EC 1.1.1.-
   butanol + NAD+ <-> Butanal + H+ + NADH  (cytosol)
   Genes: HMPREF1312_RS00050 and unknown gene

11. Lactaldehyde reductase (glycolaldehyde)
   glycolaldehyde + H+ + NADH <-> 1,2-Ethanediol + NAD+  (cytosol)
   Genes: HMPREF1312_RS02555 or WP_007052368.1

12. L-Lactate dehydrogenase, irreversible
   2 Ferricytochrome c + L-lactate -> 2 Ferrocytochrome C + 2 H+ + Pyruvate  (cytosol)
   Genes: WP_007052533.1 or WP_007056108.1 or HMPREF1312_RS10415 or HMPREF1312_RS01165

13. pyruvate formate lyase, EC 2.3.1.54
   CoA + Pyruvate -> Acetyl-CoA + Formate  (cytosol)
   Genes: HMPREF1312_RS06550 or HMPREF1312_RS06545

14. L-Lactate dehydrogenase (ubiquinone), EC 1.1.2.3
   L-lactate + Ubiquinone-8 -> Pyruvate + Ubiquinol-8  (cytosol)
   Genes: HMPREF1312_RS01165 or HMPREF1312_RS10415 or WP_007052533.1 or WP_007056108.1

15. L-Lactate dehydrogenase (menaquinone), EC 1.1.2.3
   L-lactate + Menaquinone 8 -> Menaquinol 8 + Pyruvate  (cytosol)
   Genes: WP_007056108.1 or WP_007052533.1 or HMPREF1312_RS10415 or HMPREF1312_RS01165

16. phosphoenolpyruvate carboxylase, EC 4.1.1.31
   CO2 + H2O + Phosphoenolpyruvate -> H+ + Oxaloacetate + phosphate  (cytosol)
   Genes: HMPREF1312_RS09015 or HMPREF1312_RS09005 or WP_007054561.1 or WP_007056560.1

Subsystem: Pyruvate metabolism